Organism: Saccharomyces cerevisiae
Category: Metabolite Pathway / Metabolic

## Description
The biosynthesis of cardiolipin (CL) begins in the endoplasmic reticulum. Glycerone phosphate interacts with an NADPH resulting in the release of NADP and glycerol 3-phosphate. Glycerol 3-phosphate reacts with glycerol-3-phosphate O-acyltransferase resulting in the release of 1-acyl-sn-glycerol 3-phosphate (lysophosphatidic acid or LysoPA). The resulting compound reacts with an acyl-CoA via lysophosphatidate acyltransferase, resulting in the release of a phosphatidic acid (PA or 1,2-diacyl-sn-glycerol 3-phosphate). Phosphatidic acid is transported to the mitochondrial outer membrane. Once in, it gets transported into the mitochondrial inner membrane. The phosphatidic acid reacts with cytidine triphosphate through a phosphatidate cytidyltransferase resulting in the release of a CDP-diacylglycerol (CDP-DG). The resulting compound reacts with a glycerol 3-phosphate through a CDP-diacylglycerol-glycerol-3-phosphate 3-phosphatidyltransferase resulting in the release of cytidine monophosphate and phosphatidylglycerophosphate (PGP). PGP reacts with phosphatidylglycerophosphatase GEP4 resulting in the release of phosphatidylglycerol (PG). PG reacts with a CDP-DG through a cardiolipin synthase resulting in the release of CL and cytidine monophosphate. Cardiolipin remodelling begins with the removal of an acyl chain to form 1-monolysocardiolipin (1-MLCL) via the lipase Cld1p. This is followed by the enzyme Taz1p transferring an acyl chain from a phospholipid (e.g. phosphatidylcholine) to reform cardiolipin.

## Reactions
1. Hydrogen Ion + Glycerone phosphate + NADPH => NADP + Glycerol 3-phosphate
2. (2E)-Hexadecenoyl-CoA + Glycerol 3-phosphate => Coenzyme A + 1-palmitoylglycerol 3-phosphate; catalyst: Glycerol-3-phosphate O-acyltransferase (GPT2, SCT1)
3. Palmityl-CoA + 1-palmitoylglycerol 3-phosphate => Coenzyme A + PA(10:0/14:0); catalyst: oleoyl-CoA: lysophosphatidate acyltransferase (LOA1, ALE1, TGL4, SLC1, TGL5)
4. Transport: PA(10:0/14:0) [Mitochondrial Outer Membrane] => PA(10:0/14:0) [Inner Membrane]; transporter: Ups1/Mdm35p heterodimer (UPS1, MDM35)
5. Transport: PA(10:0/14:0) [Endoplasmic Reticulum] => PA(10:0/14:0) [Mitochondrial Outer Membrane]; transporter: ERMES COMPLEX (MMM1, MDM12, MDM10, MDM34)
6. PA(10:0/14:0) + Cytidine triphosphate + Hydrogen Ion => CDP-DG(10:0/14:0) + Pyrophosphate; catalyst: Phosphatidate cytidylyltransferase (CDS1, TAM41); EC 2.7.7.41
7. CDP-DG(10:0/14:0) + Glycerol 3-phosphate => Cytidine monophosphate + PGP(16:0/16:0) + Hydrogen Ion; catalyst: CDP-diacylglycerol--glycerol-3-phosphate 3-phosphatidyltransferase (PGS1); EC 2.7.8.5
8. Water + PGP(16:0/16:0) => PG(16:0/16:0) + Phosphate; catalyst: Phosphatidylglycerophosphatase GEP4, mitochondrial (GEP4); EC 3.1.3.27
9. PG(16:0/16:0) + CDP-DG(16:1(11Z)/28:0) => Cytidine monophosphate + CL(10:0/14:0/16:1(11Z)/28:0) + Hydrogen Ion; catalyst: Cardiolipin synthase (CMP-forming) (CRD1); EC 2.7.8.41
10. CL(10:0/14:0/16:1(11Z)/28:0) => CL(10:0/14:0/16:1(11Z)/28:0) (the change is not specified)
11. CL(10:0/14:0/16:1(11Z)/28:0) => 1-MLCL(0:0/16:0/16:0/16:0); catalyst: lipase Cldp1 (CENPK1137D_3078)
12. 1-MLCL(0:0/16:0/16:0/16:0) => 2-MLCL(16:0/16:0/16:0/0:0)
13. 2-MLCL(16:0/16:0/16:0/0:0) => 2-MLCL(16:0/16:0/16:0/0:0) (the change is not specified)
14. 2-MLCL(16:0/16:0/16:0/0:0) => CL(10:0/14:0/16:1(11Z)/28:0); catalyst: transacylase Taz1p (CENPK1137D_1833)

## Proteins
Glycerol-3-phosphate O-acyltransferase 2 (GPT2, P36148); Glycerol-3-phosphate O-acyltransferase 1 (SCT1, P32784); acyl-CoA:lyso-phospholipid acyltransferase (ALE1, Q08548); Probable 1-acyl-sn-glycerol-3-phosphate acyltransferase (SLC1, P33333); Lipase 4 (TGL4, P36165); Lysophosphatidic acid:oleoyl-CoA acyltransferase 1 (LOA1, Q06508); Lipase 5 (TGL5, Q12043); CDP-diacylglycerol--glycerol-3-phosphate 3-phosphatidyltransferase (PGS1, P25578); Phosphatidate cytidylyltransferase, mitochondrial (TAM41, P53230); Phosphatidylglycerophosphatase GEP4, mitochondrial (GEP4, P38812); Protein UPS1, mitochondrial (UPS1, Q05776); Mitochondrial distribution and morphology protein 34 (MDM34, P53083); Phosphatidate cytidylyltransferase (CDS1, P38221); Mitochondrial distribution and morphology protein 35 (MDM35, O60200); Maintenance of mitochondrial morphology protein 1 (MMM1, P41800); Mitochondrial distribution and morphology protein 10 (MDM10, P18409); Mitochondrial distribution and morphology protein 12 (MDM12, Q92328); Cardiolipin synthase (CMP-forming) (CRD1, Q07560); lipase Cldp1 (CENPK1137D_3078, N1P9W4); transacylase Taz1p (CENPK1137D_1833, N1NWI7)

## Metabolites
(2E)-Hexadecenoyl-CoA; 1-MLCL(0:0/16:0/16:0/16:0); 1-palmitoylglycerol 3-phosphate; 2-MLCL(16:0/16:0/16:0/0:0); CDP-DG(10:0/14:0); CDP-DG(16:1(11Z)/28:0); CL(10:0/14:0/16:1(11Z)/28:0); Coenzyme A; Cytidine monophosphate; Cytidine triphosphate; Glycerol 3-phosphate; Glycerone phosphate; Hydrogen Ion; NADP; NADPH; PA(10:0/14:0); PG(16:0/16:0); PGP(16:0/16:0); Palmityl-CoA; Phosphate; Pyrophosphate; Water

## References
PMID 8196651, PMID 7961476, PMID 15210723, PMID 7476212, PMID 8789261, PMID 9169874, PMID 11544256, PMID 8196765, PMID 24374639, PMID 7608137, PMID 1332308, PMID 8972579, PMID 8203164

Pathway: Cardiolipin Biosynthesis CL(10:0/14:0/16:1(11Z)/28:0) (SMP0003313, PW004111)